Nucleotide Salvage Pathway in Tropheryma whipplei str Twist
Subsystem of EMBL GEMs Tropheryma whipplei str Twist, a genome-scale metabolic model of Tropheryma whipplei str Twist. It holds 44 reactions and 18 genes.
The model file names no subsystems; reactions are grouped by the subsystem or pathway that their identifiers have in BiGG, VMH, KEGG or MetaCyc, so a group may be only a fragment of its pathway.

1. Adenylate kinase (ADK1), EC 2.7.4.3
   AMP + ATP ⇌ 2 ADP  (cytosol)
   Genes: WP_011096184.1

2. Adentylate kinase (GTP) (ADK3), EC 2.7.4.4
   AMP + GTP ⇌ ADP + GDP  (cytosol)
   Genes: WP_011096184.1

3. Adenosine kinase (ADNK1), EC 2.7.1.74
   Adenosine + ATP → ADP + AMP + H+  (cytosol)
   Genes: WP_011096184.1

4. ADPribose diphosphatase (ADPRDP), EC 3.6.1.13
   ADPribose + H2O → AMP + 2 H+ + Alpha-D-Ribose 5-phosphate  (cytosol)
   Genes: WP_011102347.1

5. ATP amine hydrolysis (spontaneous) (ATPHs), EC 3.5.4.18
   ATP + H+ + H2O → ITP + Ammonium  (cytosol)
   Genes: none (spontaneous)

6. Adentylate kinase (ITP) (ADK4)
   AMP + ITP ⇌ ADP + IDP  (cytosol)
   Genes: WP_011096184.1

7. Nucleoside triphosphate pyrophosphorylase (itp) (NTPP9), EC 3.6.1.8
   H2O + ITP → H+ + IMP + Diphosphate  (cytosol)
   Genes: WP_011102689.1

8. CMP nucleosidase (CMPN), EC 3.2.2.10
   CMP + H2O → Cytosine + Alpha-D-Ribose 5-phosphate  (cytosol)

9. Cytosine deaminase (CSND), EC 3.5.4.1
   Cytosine + H+ + H2O → Ammonium + Uracil  (cytosol)
   Genes: WP_011096700.1

10. Deoxyadenosine deaminase (DADA), EC 3.5.4.4
   Deoxyadenosine + H+ + H2O → Deoxyinosine + Ammonium  (cytosol)

11. Purine-nucleoside phosphorylase (Deoxyinosine) (PUNP6), EC 2.4.2.4
   Deoxyinosine + Phosphate ⇌ 2-Deoxy-D-ribose 1-phosphate + Hypoxanthine  (cytosol)
   Genes: WP_011095991.1

12. Purine-nucleoside phosphorylase (Deoxyadenosine) (PUNP2), EC 2.4.2.1
   Deoxyadenosine + Phosphate ⇌ 2-Deoxy-D-ribose 1-phosphate + Adenine  (cytosol)
   Genes: WP_011095991.1

13. Purine-nucleoside phosphorylase (Deoxyguanosine) (PUNP4), EC 2.4.2.4
   Deoxyguanosine + Phosphate ⇌ 2-Deoxy-D-ribose 1-phosphate + Guanine  (cytosol)
   Genes: WP_011095991.1

14. Guanine phosphoribosyltransferase (GUAPRT), EC 2.4.2.8
   Guanine + 5-Phospho-alpha-D-ribose 1-diphosphate → GMP + Diphosphate  (cytosol)
   Genes: WP_011096132.1

15. Guanylate kinase (GMP:ATP) (GK1), EC 2.7.4.8
   ATP + GMP ⇌ ADP + GDP  (cytosol)
   Genes: WP_011096357.1

16. Purine-nucleoside phosphorylase (Guanosine) (PUNP3), EC 2.4.2.15
   Guanosine + Phosphate ⇌ Guanine + Alpha-D-Ribose 1-phosphate  (cytosol)
   Genes: WP_011095991.1

17. Purine-nucleoside phosphorylase (Adenosine) (PUNP1), EC 2.4.2.1
   Adenosine + Phosphate ⇌ Adenine + Alpha-D-Ribose 1-phosphate  (cytosol)
   Genes: WP_011095991.1

18. Purine-nucleoside phosphorylase (Inosine) (PUNP5), EC 2.4.2.15
   Inosine + Phosphate ⇌ Hypoxanthine + Alpha-D-Ribose 1-phosphate  (cytosol)
   Genes: WP_011095991.1

19. Hypoxanthine phosphoribosyltransferase (Hypoxanthine) (HXPRT), EC 2.4.2.8
   Hypoxanthine + 5-Phospho-alpha-D-ribose 1-diphosphate → IMP + Diphosphate  (cytosol)
   Genes: WP_011096132.1

20. Purine-nucleoside phosphorylase (Xanthosine) (PUNP7), EC 2.4.2.1
   Phosphate + Xanthosine ⇌ Alpha-D-Ribose 1-phosphate + Xanthine  (cytosol)
   Genes: WP_011095991.1

21. Deoxyadenylate kinase (DADK), EC 2.7.4.3
   ATP + DAMP ⇌ ADP + DADP  (cytosol)
   Genes: WP_011096184.1 or WP_033800036.1

22. Nucleoside-diphosphate kinase (ATP:dADP) (NDPK8), EC 2.7.4.6
   ATP + DADP ⇌ ADP + DATP  (cytosol)
   Genes: WP_011102597.1

23. DTMP kinase (DTMPK), EC 2.7.4.9
   ATP + DTMP ⇌ ADP + DTDP  (cytosol)
   Genes: WP_011096651.1

24. Nucleoside-diphosphate kinase (ATP:dTDP) (NDPK4), EC 2.7.4.6
   ATP + DTDP ⇌ ADP + DTTP  (cytosol)
   Genes: WP_011102597.1

25. GTP diphosphohydrolase (GTPH1), EC 3.6.1.5
   GTP + 2 H2O → GMP + 2 H+ + 2 Phosphate  (cytosol)
   Genes: WP_044143918.1

26. GTP amine hydrolysis (spontaneous) (GTPHs)
   GTP + H+ + H2O → Ammonium + XTP  (cytosol)
   Genes: none (spontaneous)

27. Nucleoside triphosphate pyrophosphorylase (xtp) (NTPP11), EC 3.6.1.66
   H2O + XTP → H+ + Diphosphate + Xanthosine 5'-phosphate  (cytosol)
   Genes: WP_011102689.1

28. Nucleoside-diphosphate kinase (ATP:GDP) (NDPK1), EC 2.7.4.6
   ATP + GDP ⇌ ADP + GTP  (cytosol)
   Genes: WP_011102597.1

29. Nucleoside-diphosphate kinase (ATP:UDP) (NDPK2), EC 2.7.4.6
   ATP + UDP ⇌ ADP + UTP  (cytosol)
   Genes: WP_011102597.1

30. Nucleoside-diphosphate kinase (ATP:CDP) (NDPK3), EC 2.7.4.6
   ATP + CDP ⇌ ADP + CTP  (cytosol)
   Genes: WP_011102597.1

31. Nicotinate-nucleotide adenylyltransferase (NNATr), EC 2.7.7.18
   ATP + H+ + Nicotinate D-ribonucleotide ⇌ Deamino-NAD+ + Diphosphate  (cytosol)
   Genes: WP_011102592.1

32. Nucleoside triphosphate tripolyhydrolase (NTPTP2)
   GTP + H2O → Guanosine + Inorganic triphosphate  (cytosol)
   Genes: WP_011102479.1

33. Ribonucleoside-diphosphate reductase (ADP) (RNDR1), EC 1.17.4.1
   ADP + Reduced thioredoxin → DADP + H2O + Oxidized thioredoxin  (cytosol)
   Genes: WP_011096638.1 and WP_011096639.1

34. Ribonucleoside-diphosphate reductase (GDP) (RNDR2), EC 1.17.4.1
   GDP + Reduced thioredoxin → DGDP + H2O + Oxidized thioredoxin  (cytosol)
   Genes: WP_011096638.1 and WP_011096639.1

35. Nucleoside-diphosphate kinase (ATP:dGDP) (NDPK5), EC 2.7.4.6
   ATP + DGDP ⇌ ADP + DGTP  (cytosol)
   Genes: WP_011102597.1

36. Nucleoside triphosphate tripolyhydrolase (NTPTP1), EC 3.1.5.1
   DGTP + H2O → Deoxyguanosine + Inorganic triphosphate  (cytosol)
   Genes: WP_011102479.1

37. Ribonucleoside-diphosphate reductase (CDP) (RNDR3), EC 1.17.4.1
   CDP + Reduced thioredoxin → DCDP + H2O + Oxidized thioredoxin  (cytosol)
   Genes: WP_011096638.1 and WP_011096639.1

38. Nucleoside-diphosphate kinase (ATP:dCDP) (NDPK7), EC 2.7.4.6
   ATP + DCDP ⇌ ADP + DCTP  (cytosol)
   Genes: WP_011102597.1

39. DCTP deaminase (DCTPD), EC 3.5.4.13
   DCTP + H+ + H2O → DUTP + Ammonium  (cytosol)
   Genes: WP_011096733.1

40. DUTP diphosphatase (DUTPDP), EC 3.6.1.23
   DUTP + H2O → DUMP + H+ + Diphosphate  (cytosol)
   Genes: WP_011096231.1

41. Uridylate kinase (dUMP) (URIDK2r), EC 2.7.4.9
   ATP + DUMP ⇌ ADP + DUDP  (cytosol)
   Genes: WP_011096651.1

42. Nucleoside-diphosphate kinase (ATP:dUDP) (NDPK6), EC 2.7.4.6
   ATP + DUDP ⇌ ADP + DUTP  (cytosol)
   Genes: WP_011102597.1

43. Ribonucleoside-diphosphate reductase (UDP) (RNDR4), EC 1.17.4.1
   Reduced thioredoxin + UDP → DUDP + H2O + Oxidized thioredoxin  (cytosol)
   Genes: WP_011096638.1 and WP_011096639.1

44. UMP kinase (UMPK), EC 2.7.4.4
   ATP + UMP ⇌ ADP + UDP  (cytosol)
   Genes: WP_011096273.1